Streptomycin biosynthesis in Streptococcus pneumoniae SPNA45
Subsystem of Path2Models BMID000000142491, a genome-scale metabolic model of Streptococcus pneumoniae SPNA45. It holds 3 reactions and 3 genes.
The model assigns no subsystems; reactions are grouped by the KEGG pathway of their KEGG reaction, so a group may be only a fragment of its pathway. Arrows are two-way because the pipeline did not curate directions.

1. ATP:D-glucose 6-phosphotransferase, EC 2.7.1.1, 2.7.1.2
   H(+) + beta-D-glucose 6-phosphate(2-) + ADP <=> ATP + D-glucopyranose  (intracellular)
   Genes: SPNA45_01009
   KEGG R00299

2. 1D-myo-Inositol 3-phosphate phosphohydrolase, EC 3.1.3.25
   H2O + 1D-myo-inositol 3-phosphate(2-) <=> myo-inositol + phosphate  (intracellular)
   Genes: SPNA45_00802
   KEGG R01187

3. alpha-D-Glucose 1-phosphate 1,6-phosphomutase, EC 5.4.2.2, 5.4.2.5
   beta-D-glucose 6-phosphate(2-) <=> alpha-D-glucose 1-phosphate(2-)  (intracellular)
   Genes: SPNA45_00722
   KEGG R08639